One subsystem of Lactobacillus acidipiscis DSM 15836 (Tjmoutinho/Lactobacillus), a genome-scale metabolic model of Ligilactobacillus acidipiscis DSM 15836: 7 reactions and 5 genes.
The model file names no subsystems; reactions are grouped by the subsystem or pathway that their identifiers have in BiGG, VMH, KEGG or MetaCyc, so a group may be only a fragment of its pathway.

reaction | equation | compartment | EC | gene rule | PMID
UDP-N-acetylmuramoyl-L-alanyl-D-glutamate:L-lysine gamma-ligase (ADP-forming) | ATP + L-Lysine + UDP-N-acetylmuramoyl-L-alanyl-D-glutamate ⇌ ADP + Phosphate + H+ + UDP-N-acetylmuramoyl-L-alanyl-D-glutamyl-L-lysine | cytosol | 6.3.2.7 | 1423716_._3_._peg_._56 | -
Undecaprenyl-diphosphate phosphohydrolase | H2O + Bactoprenyl diphosphate → Phosphate + 2 H+ + Undecaprenylphosphate | cytosol | 3.6.1.27 | 1423716_._3_._peg_._2156 | -
UDPMurAc(oyl-L-Ala-D-gamma-Glu-L-Lys-D-Ala-D-Ala):undecaprenyl-phosphate phospho-N-acetylmuramoyl-pentapeptide-transferase | Undecaprenylphosphate + UDPMurAc(oyl-L-Ala-D-gamma-Glu-L-Lys-D-Ala-D-Ala) ⇌ UMP + MurAc(oyl-L-Ala-D-gamma-Glu-L-Lys-D-Ala-D-Ala)-diphospho- undecaprenol | cytosol | 2.7.8.13 | 1423716_._3_._peg_._186 | -
UDP-N-acetylmuramoyl-L-alanyl-gamma-D-glutamyl-meso-2,6-diaminopimeloyl-D-alanyl-D-alanine:undecaprenyl-phosphate phospho-N-acetylmuramoyl-pentapeptide-transferase | Undecaprenylphosphate + UDP-N-acetylmuramoyl-L-alanyl-D-glutamyl-6-carboxy-L-lysyl-D-alanyl- D-alanine ⇌ UMP + Undecaprenyl-diphospho-N-acetylmuramoyl-L-alanyl-D-glutamyl-meso-2-6-diaminopimeloyl-D-alanyl-D-alanine | cytosol | 2.7.8.13 | 1423716_._3_._peg_._186 | -
UDP-N-acetyl-D-glucosamine:undecaprenyl-diphospho-N-acetylmuramoyl-L-alanyl-gamma-D-glutamyl-meso-2,6-diaminopimeloyl-D-alanyl-D-alanine 4-beta-N-acetylglucosaminlytransferase | UDP-N-acetylglucosamine + Undecaprenyl-diphospho-N-acetylmuramoyl-L-alanyl-D-glutamyl-meso-2-6-diaminopimeloyl-D-alanyl-D-alanine ⇌ UDP + Undecaprenyl-diphospho-N-acetylmuramoyl--N-acetylglucosamine-L-ala-D-glu-meso-2-6-diaminopimeloyl-D-ala-D-ala | cytosol | 2.4.1.227 | 1423716_._3_._peg_._184 | -
UDP-N-acetyl-D-glucosamine:N-acetyl-alpha-D-muramyl(oyl-L-Ala-gamma-D-Glu-L-Lys-D-Ala-D-Ala)-diphosphoundecaprenol 4-beta-N-acetylglucosaminlytransferase | UDP-N-acetylglucosamine + MurAc(oyl-L-Ala-D-gamma-Glu-L-Lys-D-Ala-D-Ala)-diphospho- undecaprenol ⇌ UDP + Undecaprenyl-diphospho-N-acetylmuramoyl-(N-acetylglucosamine)-L-alanyl-gamma-D-glutamyl-L-lysyl-D-alanyl-D-alanine | cytosol | 2.4.1.227 | 1423716_._3_._peg_._184 | -
Undecaprenyl-diphospho-N-acetylmuramoyl-(N-acetylglucosamine)-L-alanyl-gamma-D-glutamyl-L-lysyl-D-alanyl-D-alanine:ammonia ligase (ADP-forming) | ATP + NH3 + Undecaprenyl-diphospho-N-acetylmuramoyl-(N-acetylglucosamine)-L-alanyl-gamma-D-glutamyl-L-lysyl-D-alanyl-D-alanine → ADP + Phosphate + H+ + Undecaprenyl-diphospho-N-acetylmuramoyl-(N-acetylglucosamine)-L-alanyl-D-isoglutaminyl-L-lysyl-D-alanyl-D-alanine | cytosol | 6.3.5.- | 1423716_._3_._peg_._49 | -

Subsystem: Peptidoglycan biosynthesis